A KEGG organism pathway
Organism: Streptococcus pneumoniae 70585 (serotype 5) (Prokaryotes > Bacteria > Bacilli > Streptococcus)
The steps and any description are KEGG's general ones. This genome's genes are matched to them by orthology.

## Reactions
* Digalactosylceramide => Galactosylceramide. Digalactosylceramide + H2O <=> Galactosylceramide + D-Galactose (R04019, EC 3.2.1.22). Catalysed by alpha-galactosidase: SP70585_2287, SP70585_1956.
* Sulfatide => Galactosylceramide. Sulfatide + H2O <=> Galactosylceramide + Sulfate (R04856, EC 3.1.6.1). Catalysed by arylsulfatase: SP70585_1861.
* Lactosylceramide => Glucosylceramide. Lactosylceramide + H2O <=> Glucosylceramide + D-Galactose (R03355, EC 3.2.1.23). Catalysed by beta-galactosidase: SP70585_0707.
* Gangliotriaosylceramide-II3 sulfate => Lactosylceramide sulfate. Gangliotriaosylceramide-II3 sulfate + H2O <=> Lactosylceramide sulfate + N-Acetyl-D-galactosamine (R12963, EC 3.2.1.52). Catalysed by hexosaminidase: SP70585_0124, SP70585_2269.
* GM4 => Galactosylceramide. Galactosylceramide + N-Acetylneuraminate <=> GM4 + H2O (R04018, EC 3.2.1.18). Catalysed by sialidase-1: SP70585_1731, SP70585_1726.
* Globoside => alpha-D-Galactosyl-(1->4)-beta-D-galactosyl-(1->4)-beta-D-glucosyl-(1<->1)-ceramide. alpha-D-Galactosyl-(1->4)-beta-D-galactosyl-(1->4)-beta-D-glucosyl-(1<->1)-ceramide + N-Acetyl-D-galactosamine <=> Globoside + H2O (R04184, EC 3.2.1.52). Catalysed by hexosaminidase: SP70585_0124, SP70585_2269.
* alpha-D-Galactosyl-(1->4)-beta-D-galactosyl-(1->4)-beta-D-glucosyl-(1<->1)-ceramide => Lactosylceramide. alpha-D-Galactosyl-(1->4)-beta-D-galactosyl-(1->4)-beta-D-glucosyl-(1<->1)-ceramide + H2O <=> D-Galactose + Lactosylceramide (R03618, EC 3.2.1.22). Catalysed by alpha-galactosidase: SP70585_2287, SP70585_1956.
* N-Acetyl-D-galactosaminyl-(N-acetylneuraminyl)-D-galactosyl-D-glucosylceramide => GM3. N-Acetyl-D-galactosaminyl-(N-acetylneuraminyl)-D-galactosyl-D-glucosylceramide + H2O <=> GM3 + N-Acetyl-D-galactosamine (R04586, EC 3.2.1.52). Catalysed by hexosaminidase: SP70585_0124, SP70585_2269.
* GM3 => Lactosylceramide. Lactosylceramide + N-Acetylneuraminate <=> GM3 + H2O (R03491, EC 3.2.1.18). Catalysed by sialidase-1: SP70585_1731, SP70585_1726.
* GA2 => Lactosylceramide. GA2 + H2O <=> Lactosylceramide + N-Acetyl-D-galactosamine (R03492, EC 3.2.1.52). Catalysed by hexosaminidase: SP70585_0124, SP70585_2269.

The pathway described above: Sphingolipid metabolism - Streptococcus pneumoniae 70585 (serotype 5)
KEGG pathway snm00600
Class: Metabolism > Lipid metabolism
